N-glycan degradation in Campylobacter jejuni subsp jejuni 1854
Subsystem of AGORA2 Campylobacter jejuni subsp jejuni 1854, a genome-scale metabolic model of Campylobacter jejuni subsp jejuni 1854, version 2.01. It holds 4 reactions and 4 genes.

- N4-(Acetyl-Beta-D-Glucosaminyl)Asparagine + H2O <=> N-acetyl-D-glucosamine + L-asparagine in the cytosol. 1-beta-Aspartyl-N-acetyl-D-glucosaminylamine L-asparaginohydrolase, encoded by WP_002859314.1.
- CMP-N-acetyl-beta-neuraminate(2-) + alpha-N-acetylneuraminosyl-(2->3)-beta-D-galactosyl-(1->4)-beta-D-glucosylceramide(1-) <=> CMP + GD3 + H+ in the cytosol. CMP-N-acetylneuraminate:alpha-N-acetylneuraminyl-2,3-beta-D-galactoside alpha-2,8-N-acetylneuraminyltransferase, encoded by CJE77_RS07580.
- alpha-N-Acetylneuraminyl-2,3-beta-D-galactosyl-R + CMP-N-acetyl-beta-neuraminate(2-) <=> alpha-N-Acetylneuraminyl-2,8-alpha-N-acetylneuraminyl-2,3-beta-D- galactosyl-R + CMP + H+ in the cytosol. CMP-N-acetylneuraminate:alpha-N-acetylneuraminyl-2,3-beta-D-galactoside alpha-2,8-N-acetylneuraminyltransferase, encoded by CJE77_RS07580.
- D-Galactosyl-1,4-beta-D-glucosyl-R + UDP-D-galactose(2-) <=> D-Galactosyl-1,3-beta-D-galactosyl-1,4-beta-D-glucosyl-R + H+ + UDP in the cytosol. UDP-alpha-D-galactose:D-galactosyl-(1->4)-beta-D-glucosyl-R 3-beta-galactosyltransferase, encoded by WP_002927108.1 or CJE77_RS07230.

Genes: WP_002859314.1, CJE77_RS07580, WP_002927108.1, CJE77_RS07230